eciML1515 (ecModels, model): Exchange and demand reactions
Organism: Escherichia coli str. K-12 substr. MG1655
668 reactions.

Boundary reactions, extracellular space, leaves the system: Phosphate; CO2; L-Methionine; L-Methionine Sulfoxide; N-Acetyl-D-glucosamine; Cellobiose; L-Carnitine; Hypoxanthine; L-Isoleucine; Choline; Fe3+; L-Lactate; L-Leucine; D-Gluconate; Nitrate; H+; Ornithine; L-Glutamine; L-Proline; Glycerol; D-Mannose; Adenine; Manganese; 4-Aminobutanoate; Acetate; 2-Oxoglutarate; L-Alanine; L-Arginine; L-Aspartate; Pyruvate; Succinate; Thymidine; D-Ribose; L-Tyrosine; Cytidine; Deoxycytidine; Fumarate; D-Sorbitol; L-Glutamate; Guanine; Biotin; Putrescine; Spermidine; Thymine; Xanthosine; Fe2+; D-Glucose; Allantoin; Uracil; L-Valine; Xanthine; Deoxyguanosine; L-Arabinose; D-Fructose; D-Galactose; D-Xylose; Deoxyuridine; Formate; Glycine; Hydrogen; L-Lysine; L-Serine; Thiamin; L-Tryptophan; Deoxyinosine; FMN; Oxidized glutathione; Trimethylamine N-oxide; Acetaldehyde; Melibiose; Sucrose; Trehalose; Zinc; Hexadecenoate (n-C16:1); D-Lactate; Tetradecenoate (n-C14:1); Hydrogen sulfide; Reduced glutathione; Meso-2,6-Diaminoheptanedioate; N-Acetylneuraminate; AMP; Dihydroxyacetone; L-Fucose; D-Methionine; L-tartrate; Taurine; Maltopentaose; D-Glyceraldehyde; D-Glucuronate; NMN; Urea; D-Fructose 6-phosphate; L-Rhamnose; Tetradecanoate (n-C14:0); Glycolate; D-Glucose 6-phosphate; 2-Dehydro-3-deoxy-D-gluconate; S-Methyl-L-methionine; D-Galactarate; L-Idonate; Indole; 3-hydroxycinnamic acid; Acetoacetate; N-Acetyl-D-mannosamine; D-Galacturonate; Adenosine; Inosine; Magnesium; Glycerol 3-phosphate; Butyrate (n-C4:0); Lactose; Octadecanoate (n-C18:0); Cob(I)alamin; Nicotinate; Deoxyadenosine; D-Serine; D-Glucosamine 6-phosphate; 1,5-Diaminopentane; Octadecenoate (n-C18:1); Cyanate; D-Galactonate; Glycine betaine; Calcium; Sulfite; L-Ascorbate; Beta-Alanine; Agmatine; Myo-Inositol hexakisphosphate; Phosphonate; Hexanoate (n-C6:0); L-Lyxose; N-Acetylmuramate; Decanoate (n-C10:0); D-Allose; Octanoate (n-C8:0); Gamma-butyrobetaine; L-Xylulose; GDP; GTP; Trimethylamine; D-Fructuronate; Maltotriose; Cobinamide; Aerobactin; Coprogen; Methane; Adenosylcobalamin; Propionate (n-C3:0); Nickel; Nitric oxide.

Boundary reactions, extracellular space, leaves the system: FAD; Methanol; Fe(III)dicitrate; Fe(III)hydroxamate; Ferrichrome; Fe-enterobactin; Generic ferrioxamine-Fe-III; 3 AMP; Guanosine 3 phosphate; 3 UMP; Copper; (R)-Glycerate; (enterobacterial common antigen)x4 core oligosaccharide lipid A; D-Malate; Selenate; Mercury charged 2; Co2+; Protoheme; Methanesulfonate; 2',3'-Cyclic AMP; 2',3'-Cyclic GMP; 2',3'-Cyclic UMP; Sulfoacetate; Butanesulfonate; Ethanesulfonate; Tyramine; IMP; Fe(III)hydoxamate, unloaded; 2,3-diaminopropionate; Cadmium; Enterochelin; Ferrichrome minus Fe(III); Cys Gly; N,N'-diacetylchitobiose; GMP; Hydrogen peroxide; UMP; Pyridoxamine; Fructoselysine; Phosphoethanolamine KDO(2)-lipid (A); Hepta-acylated core oligosaccharide lipid A (E. coli); Ethanolamine; Hexadecanoate (n-C16:0); D-Glucarate; H2O; D-Alanine; D-Mannitol; Maltose; (R)-Pantothenate; L-Asparagine; Citrate; L-Malate; Nitrite; D-Glucosamine; Myo-Inositol; Molybdate; Sulfate; L-Phenylalanine; L-Threonine; Uridine; Ammonium; Dodecanoate (n-C12:0); Alpha-D-Ribose 5-phosphate; Glycerol 2-phosphate; Hepta-acylated KDO(2)-lipid (A); CMP; Maltohexaose; Cytosine; Ethanol; Sn-Glycero-3-phosphoethanolamine; Phenylacetaldehyde; L-Histidine; Potassium; Sodium; Dimethyl sulfoxide; (S)-Propane-1,2-diol; Phenylpropanoate; N-Acetyl-D-glucosamine 1-phosphate; Galactitol; D-Glucuronate 1-phosphate; L-Threonine O-3-phosphate; Formaldehyde; Pyridoxine; N-Acetyl-D-galactosamine; Sulfur dioxide; Dimethyl sulfide; N-Acetyl-D-galactosamine 1-phosphate; Hydrogen cyanide; Phosphotyrosine; UDP-N-acetyl-D-glucosamine; UDP-N-acetyl-D-galactosamine; UDPglucose; UDPgalactose; UDP-D-glucuronate; 1,4-alpha-D-glucan; O-Phospho-L-serine; Xanthosine 5'-phosphate; DAMP; DIMP C10H12N4O7P; Isethionic acid; Arsenite; Thiocyanate; Ferric 2,3-dihydroxybenzoylserine; Ferroxamine minus Fe(3); Sn-Glycero-3-phosphocholine; Glycerophosphoglycerol; Sn-Glycero-3-phospho-1-inositol; Glycerophosphoserine; Phenethylamine; 3,4-Dihydroxyphenylacetaldehyde; L-Cysteine; Guanosine; Orotate; 2(alpha-D-Mannosyl)-D-glycerate; L-methionine-R-sulfoxide; Chloride; DGMP; 4-Hydroxyphenylacetaldehyde; 3-(3-hydroxy-phenyl)propionate; D-Mannose 6-phosphate; Thiosulfate; Nitrous oxide; Maltotetraose; D-Alanyl-D-alanine; DTMP; Lipoate; Pyridoxal; D-Glucose 1-phosphate; O2; L-Prolinylglycine; Beta D-Galactose; DUMP; (R)-Propane-1,2-diol; Superoxide anion; Alpha-D-Galactose 1-phosphate; DCMP; 2',3'-Cyclic CMP; 3 CMP; Urate; Shikimate; Coprogen unloaded (no Fe(III)); Silver; D-Cysteine; O-Acetyl-L-serine; Cu+; Aerobactin minus Fe3; Dopamine; D-tartrate; L-Galactonate; L-Homoserine.

Boundary reactions, extracellular space, leaves the system: Tungstate; D-Carnitine; L-alanine-D-glutamate-meso-2,6-diaminoheptanedioate-D-alanine; 5-Dehydro-D-gluconate; L-alanine-D-glutamate-meso-2,6-diaminoheptanedioate; Psicoselysine; N-Acetyl-D-glucosamine(anhydrous)N-Acetylmuramic acid; Propanal; Selenite; L-alanine-D-glutamate; 5-Methylthio-D-ribose; L-alanine-L-glutamate; Tetracycline; Minocycline; Arbutin; D-Xylonate; (2R,4S)-2-methyl-2,3,3,4-tetrahydroxytetrahydrofuran; Doxorubicin; 2,3-Dihydroxypropane-1-sulfonate; Cesium ion; Fusidic acid; Methylphosphonic acid; Chloramphenicol; Novobiocin; 2 Deoxy D glucose; Sulphoquinovose; 4-aminobenzoyl-glutamate; Rifampin; 1-O-methyl-Beta-D-glucuronate; Quinate; 3-Hydroxypropanoate.

Boundary reactions, extracellular space, enters the system: Phosphate; CO2; L-Methionine; L-Methionine Sulfoxide; N-Acetyl-D-glucosamine; Cellobiose; L-Carnitine; Hypoxanthine; L-Isoleucine; Choline; Fe3+; L-Lactate; L-Leucine; D-Gluconate; Nitrate; H+; Ornithine; L-Glutamine; L-Proline; Glycerol; D-Mannose; Adenine; Manganese; 4-Aminobutanoate; Acetate; 2-Oxoglutarate; L-Alanine; L-Arginine; L-Aspartate; Pyruvate; Succinate; Thymidine; D-Ribose; L-Tyrosine; Cytidine; Deoxycytidine; Fumarate; D-Sorbitol; L-Glutamate; Guanine; Biotin; Putrescine; Spermidine; Thymine; Xanthosine; Fe2+; D-Glucose; Allantoin; Uracil; L-Valine; Xanthine; Deoxyguanosine; L-Arabinose; D-Fructose; D-Galactose; D-Xylose; Deoxyuridine; Formate; Glycine; Hydrogen; L-Lysine; L-Serine; Thiamin; L-Tryptophan; Deoxyinosine; FMN; Oxidized glutathione; Trimethylamine N-oxide; Acetaldehyde; Melibiose; Sucrose; Trehalose; Zinc; Hexadecenoate (n-C16:1); D-Lactate; Tetradecenoate (n-C14:1); Hydrogen sulfide; Reduced glutathione; Meso-2,6-Diaminoheptanedioate; N-Acetylneuraminate; AMP; Dihydroxyacetone; L-Fucose; D-Methionine; L-tartrate; Taurine; Maltopentaose; D-Glyceraldehyde; D-Glucuronate; NMN; Urea; D-Fructose 6-phosphate; L-Rhamnose; Tetradecanoate (n-C14:0); Glycolate; D-Glucose 6-phosphate; 2-Dehydro-3-deoxy-D-gluconate; S-Methyl-L-methionine; D-Galactarate; L-Idonate; Indole; 3-hydroxycinnamic acid; Acetoacetate; N-Acetyl-D-mannosamine; D-Galacturonate; Adenosine; Inosine; Magnesium; Glycerol 3-phosphate; Butyrate (n-C4:0); Lactose; Octadecanoate (n-C18:0); Cob(I)alamin; Nicotinate; Deoxyadenosine; D-Serine; D-Glucosamine 6-phosphate; 1,5-Diaminopentane; Octadecenoate (n-C18:1); Cyanate; D-Galactonate; Glycine betaine; Calcium; Sulfite; L-Ascorbate; Beta-Alanine; Agmatine; Myo-Inositol hexakisphosphate; Phosphonate; Hexanoate (n-C6:0); L-Lyxose; N-Acetylmuramate; Decanoate (n-C10:0); D-Allose; Octanoate (n-C8:0); Gamma-butyrobetaine; L-Xylulose; GDP; GTP; Trimethylamine; D-Fructuronate; Maltotriose; Cobinamide; Aerobactin; Coprogen; Methane; Adenosylcobalamin; Propionate (n-C3:0); Nickel; Nitric oxide.

Boundary reactions, extracellular space, enters the system: FAD; Methanol; Fe(III)dicitrate; Fe(III)hydroxamate; Ferrichrome; Fe-enterobactin; Generic ferrioxamine-Fe-III; 3 AMP; Guanosine 3 phosphate; 3 UMP; Copper; (R)-Glycerate; (enterobacterial common antigen)x4 core oligosaccharide lipid A; D-Malate; Selenate; Mercury charged 2; Co2+; Protoheme; Methanesulfonate; 2',3'-Cyclic AMP; 2',3'-Cyclic GMP; 2',3'-Cyclic UMP; Sulfoacetate; Butanesulfonate; Ethanesulfonate; Tyramine; IMP; Fe(III)hydoxamate, unloaded; 2,3-diaminopropionate; Cadmium; Enterochelin; Ferrichrome minus Fe(III); Cys Gly; N,N'-diacetylchitobiose; GMP; Hydrogen peroxide; UMP; Pyridoxamine; Fructoselysine; Phosphoethanolamine KDO(2)-lipid (A); Hepta-acylated core oligosaccharide lipid A (E. coli); Ethanolamine; Hexadecanoate (n-C16:0); D-Glucarate; H2O; D-Alanine; D-Mannitol; Maltose; (R)-Pantothenate; L-Asparagine; Citrate; L-Malate; Nitrite; D-Glucosamine; Myo-Inositol; Molybdate; Sulfate; L-Phenylalanine; L-Threonine; Uridine; Ammonium; Dodecanoate (n-C12:0); Alpha-D-Ribose 5-phosphate; Glycerol 2-phosphate; Hepta-acylated KDO(2)-lipid (A); CMP; Maltohexaose; Cytosine; Ethanol; Sn-Glycero-3-phosphoethanolamine; Phenylacetaldehyde; L-Histidine; Potassium; Sodium; Dimethyl sulfoxide; (S)-Propane-1,2-diol; Phenylpropanoate; N-Acetyl-D-glucosamine 1-phosphate; Galactitol; D-Glucuronate 1-phosphate; L-Threonine O-3-phosphate; Formaldehyde; Pyridoxine; N-Acetyl-D-galactosamine; Sulfur dioxide; Dimethyl sulfide; N-Acetyl-D-galactosamine 1-phosphate; Hydrogen cyanide; Phosphotyrosine; UDP-N-acetyl-D-glucosamine; UDP-N-acetyl-D-galactosamine; UDPglucose; UDPgalactose; UDP-D-glucuronate; 1,4-alpha-D-glucan; O-Phospho-L-serine; Xanthosine 5'-phosphate; DAMP; DIMP C10H12N4O7P; Isethionic acid; Arsenite; Thiocyanate; Ferric 2,3-dihydroxybenzoylserine; Ferroxamine minus Fe(3); Sn-Glycero-3-phosphocholine; Glycerophosphoglycerol; Sn-Glycero-3-phospho-1-inositol; Glycerophosphoserine; Phenethylamine; 3,4-Dihydroxyphenylacetaldehyde; L-Cysteine; Guanosine; Orotate; 2(alpha-D-Mannosyl)-D-glycerate; L-methionine-R-sulfoxide; Chloride; DGMP; 4-Hydroxyphenylacetaldehyde; 3-(3-hydroxy-phenyl)propionate; D-Mannose 6-phosphate; Thiosulfate; Nitrous oxide; Maltotetraose; D-Alanyl-D-alanine; DTMP; Lipoate; Pyridoxal; D-Glucose 1-phosphate; O2; L-Prolinylglycine; Beta D-Galactose; DUMP; (R)-Propane-1,2-diol; Superoxide anion; Alpha-D-Galactose 1-phosphate; DCMP; 2',3'-Cyclic CMP; 3 CMP; Urate; Shikimate; Coprogen unloaded (no Fe(III)); Silver; D-Cysteine; O-Acetyl-L-serine; Cu+; Aerobactin minus Fe3; Dopamine; D-tartrate; L-Galactonate; L-Homoserine.

Boundary reactions, extracellular space, enters the system: Tungstate; D-Carnitine; L-alanine-D-glutamate-meso-2,6-diaminoheptanedioate-D-alanine; 5-Dehydro-D-gluconate; L-alanine-D-glutamate-meso-2,6-diaminoheptanedioate; Psicoselysine; N-Acetyl-D-glucosamine(anhydrous)N-Acetylmuramic acid; Propanal; Selenite; L-alanine-D-glutamate; 5-Methylthio-D-ribose; L-alanine-L-glutamate; Tetracycline; Minocycline; Arbutin; D-Xylonate; (2R,4S)-2-methyl-2,3,3,4-tetrahydroxytetrahydrofuran; Doxorubicin; 2,3-Dihydroxypropane-1-sulfonate; Cesium ion; Fusidic acid; Methylphosphonic acid; Chloramphenicol; Novobiocin; 2 Deoxy D glucose; Sulphoquinovose; 4-aminobenzoyl-glutamate; Rifampin; 1-O-methyl-Beta-D-glucuronate; Quinate; 3-Hydroxypropanoate.

Boundary reactions, cytosol, enters the system: S-Adenosyl-4-methylthio-2-oxobutanoate; 5'-deoxyribose; Oxamate; Aminoacetaldehyde; P-Cresol; (2R,4S)-2-methyl-2,3,3,4-tetrahydroxytetrahydrofuran.